KBase model GCF_000828675.1: Glycolysis / Gluconeogenesis
Organism: Thermotoga profunda AZM34c06
16 reactions and 14 genes.
The model file names no subsystems; reactions are grouped by the subsystem or pathway that their identifiers have in BiGG, VMH, KEGG or MetaCyc, so a group may be only a fragment of its pathway.

- ATP + Oxaloacetate => ADP + CO2 + Phosphoenolpyruvate in the cytosol. ATP:oxaloacetate carboxy-lyase (transphosphorylating;phosphoenolpyruvate-forming) (EC 4.1.1.49), encoded by TSP02S_RS07280.
- ATP + Pyruvate <=> ADP + Phosphoenolpyruvate + H+ in the cytosol. ATP:pyruvate 2-O-phosphotransferase (EC 2.7.1.40), encoded by TSP02S_RS00790.
- 2-Phospho-D-glycerate <=> H2O + Phosphoenolpyruvate in the cytosol. 2-phospho-D-glycerate hydro-lyase (phosphoenolpyruvate-forming) (EC 4.2.1.11), encoded by TSP02S_RS07725.
- H2O + Salicin-6P => beta-D-Glucose 6-phosphate + Saligenin in the cytosol. Salicin 6-phosphate glucohydrolase (EC 3.2.1.86), encoded by TSP02S_RS04385.
- beta-D-Glucose 6-phosphate <=> D-fructose-6-phosphate in the cytosol. beta-D-Glucose 6-phosphate ketol-isomerase (EC 5.3.1.9), encoded by TSP02S_RS09785.
- ATP + beta-D-Glucose <=> ADP + H+ + beta-D-Glucose 6-phosphate in the cytosol. ATP:beta-D-glucose 6-phosphotransferase (EC 2.7.1.1, 2.7.1.2), encoded by TSP02S_RS08010.
- D-glucose-6-phosphate <=> beta-D-Glucose 6-phosphate in the cytosol. alpha-D-Glucose 6-phosphate ketol-isomerase (EC 5.1.3.15, 5.3.1.9), encoded by TSP02S_RS09785.
- NAD + Phosphate + Glyceraldehyde3-phosphate <=> NADH + H+ + 1,3-Bisphospho-D-glycerate in the cytosol. D-Glyceraldehyde-3-phosphate:NAD+ oxidoreductase(phosphorylating) (EC 1.2.1.12, 1.2.1.59), encoded by TSP02S_RS06805.
- ATP + 3-Phosphoglycerate <=> ADP + 1,3-Bisphospho-D-glycerate in the cytosol. ATP:3-phospho-D-glycerate 1-phosphotransferase (EC 2.7.2.3), encoded by TSP02S_RS06810.
- H2O + 1,3-Bisphospho-D-glycerate => Phosphate + H+ + 3-Phosphoglycerate in the cytosol. 3-Phospho-D-glyceroyl phosphate phosphohydrolase (EC 3.6.1.7), encoded by TSP02S_RS01835.
- 2-Phospho-D-glycerate <=> 3-Phosphoglycerate in the cytosol. 2-Phospho-D-glycerate 2,3-phosphomutase (EC 5.4.2.1, 5.4.2.11, 5.4.2.12), encoded by TSP02S_RS05450 or TSP02S_RS08510.
- Glyceraldehyde3-phosphate <=> Glycerone-phosphate in the cytosol. D-glyceraldehyde-3-phosphate aldose-ketose-isomerase (EC 5.3.1.1), encoded by TSP02S_RS06815.
- ADPglucose + glycogen(n-1) <=> ADP + Glycogen in the cytosol. glycogen synthase (ADPGlc) (EC 2.4.1.21), encoded by TSP02S_RS06560.
- H2O + Arbutin-6P => Quinol + beta-D-Glucose 6-phosphate in the cytosol. Arbutin 6-phosphate glucohydrolase (EC 3.2.1.86), encoded by TSP02S_RS04385.
- NAD + Ethanol <=> NADH + H+ + Acetaldehyde in the cytosol. Ethanol:NAD+ oxidoreductase (EC 1.1.1.1, 1.1.1.71), encoded by TSP02S_RS01985.
- D-glucose-6-phosphate => Glucose-1-phosphate in the cytosol. alpha-D-Glucose 1-phosphate 1,6-phosphomutase (EC 5.4.2.2, 5.4.2.5), no gene assigned.